EMBL GEMs Enterococcus faecium DO: Nucleotides and nucleic acids
Organism: Enterococcus faecium DO
9 reactions and 6 genes.
The model file names no subsystems; reactions are grouped by the subsystem or pathway that their identifiers have in BiGG, VMH, KEGG or MetaCyc, so a group may be only a fragment of its pathway.

- ATP + Deoxycytidine -> ADP + DCMP + H+ in the cytosol. Deoxycytidine kinase (EC 2.7.1.145, 2.7.1.213, 2.7.1.74), encoded by YP_006375070.1.
- GTP + NAD+ -> GDP + H+ + NADP+ in the cytosol. NAD kinase  GTP (EC 2.7.1.23), encoded by YP_006377022.1.
- DATP + NAD+ -> DADP + H+ + NADP+ in the cytosol. NAD kinase  dATP (EC 2.7.1.23), encoded by YP_006377022.1.
- DGTP + NAD+ -> DGDP + H+ + NADP+ in the cytosol. NAD kinase  dGTP (EC 2.7.1.23), encoded by YP_006377022.1.
- DCTP + NAD+ -> DCDP + H+ + NADP+ in the cytosol. NAD kinase  dCTP (EC 2.7.1.23), encoded by YP_006377022.1.
- DTTP + NAD+ -> DTDP + H+ + NADP+ in the cytosol. NAD kinase  dTTP (EC 2.7.1.23), encoded by YP_006377022.1.
- ATP + N2-Formyl-N1-(5-phospho-D-ribosyl)glycinamide + L-Glutamine + H2O -> ADP + 2-(Formamido)-N1-(5-phospho-D-ribosyl)acetamidine + L-Glutamate + 2 H+ + Phosphate in the cytosol. Phosphoribosylformylglycinamidine synthase (EC 6.3.5.3), encoded by YP_006375813.1 and YP_006375814.1 and YP_006375815.1.
- ATP + 2-(Formamido)-N1-(5-phospho-D-ribosyl)acetamidine -> ADP + 5-amino-1-(5-phospho-D-ribosyl)imidazole + H+ + Phosphate in the cytosol. Phosphoribosylaminoimidazole synthetase (EC 6.3.3.1), encoded by YP_006375817.1.
- 2 H2O + O2 + Urate -> Allantoin + CO2 + Hydrogen peroxide in the cytosol. Uricase (EC 1.7.3.3), no gene assigned.

Genes: YP_006375070.1, YP_006377022.1, YP_006375817.1, YP_006375813.1, YP_006375814.1, YP_006375815.1